Pantothenate and CoA biosynthesis in Chlamydia trachomatis serovar B (strain TZ1A828/OT)
Subsystem of Path2Models BMID000000140368, a genome-scale metabolic model of Chlamydia trachomatis serovar B (strain TZ1A828/OT). It holds 7 reactions and 5 genes.
The model assigns no subsystems; reactions are grouped by the KEGG pathway of their KEGG reaction, so a group may be only a fragment of its pathway. Arrows are two-way because the pipeline did not curate directions.

reaction | equation | compartment | EC | gene rule | PMID
MNXR1772_i: ATP:dephospho-CoA 3'-phosphotransferase | H(+) + CoA + ADP <-> ATP + 3'-dephospho-CoA(2-) | intracellular | 2.7.1.24 | CTB_4941 or MetaCyc_GJU4_522_MONOMER | -
MNXR4514_i: ATP:pantetheine-4'-phosphate adenylyltransferase | H(+) + ATP + D-pantetheine 4'-phosphate <-> diphosphate(3-) + 3'-dephospho-CoA(2-) | intracellular | 2.7.7.3 | MetaCyc_GJU4_522_MONOMER | -
MNXR4400_i: (R)-4'-Phosphopantothenate:L-cysteine ligase | (R)-4'-phosphopantothenate + L-cysteine zwitterion + CTP(3-) <-> H(+) + diphosphate(3-) + CMP + N-[(R)-4-phosphonatopantothenoyl]-L-cysteinate | intracellular | 6.3.2.5 | - | -
MNXR4382_i: N-[(R)-4'-Phosphopantothenoyl]-L-cysteine carboxy-lyase | H(+) + N-[(R)-4-phosphonatopantothenoyl]-L-cysteinate <-> CO(2) + D-pantetheine 4'-phosphate | intracellular | 4.1.1.36 | - | -
MNXR35616_i: [Acyl-carrier-protein] 4'-pantetheine-phosphohydrolase | H2O + holo-[acyl-carrier protein] <-> apo-[acyl-carrier protein] + D-pantetheine 4'-phosphate | intracellular | 3.1.4.14 | - | -
MNXR35618_i: CoA:apo-[acyl-carrier-protein] pantetheinephosphotransferase | CoA + apo-[acyl-carrier protein] <-> adenosine 3',5'-bisphosphate + holo-[acyl-carrier protein] | intracellular | 2.7.8.-, 2.7.8.7 | CTB_0991 or MetaCyc_GJU4_104_MONOMER | -
MNXR32586_i: L-Valine:2-oxoglutarate aminotransferase | 3-methyl-2-oxobutanoate + L-glutamate <-> L-valine zwitterion + 2-oxoglutarate | intracellular | 2.6.1.42, 2.6.1.6 | CTB_7781 | -

Genes: CTB_4941, MetaCyc_GJU4_522_MONOMER, CTB_0991, MetaCyc_GJU4_104_MONOMER, CTB_7781